165185.0 (lanl/friendlyNets): Arginine and proline metabolism
Organism: uncultured Eubacterium sp.
18 reactions and 40 genes.
The model file names no subsystems; reactions are grouped by the subsystem or pathway that their identifiers have in BiGG, VMH, KEGG or MetaCyc, so a group may be only a fragment of its pathway.

1. trans-4-Hydroxy-L-proline 2-epimerase (rxn02360_c0), EC 5.1.1.8
   trans-4-Hydroxy-L-proline ⇌ cis-4-Hydroxy-D-proline  (cytosol)
   Genes: SCJ32092.1 or SCJ57785.1

2. ATP:L-glutamate 5-phosphotransferase (rxn00179_c0), EC 2.7.2.11
   L-Glutamate + ATP → L-Glutamyl 5-phosphate + ADP  (cytosol)
   Genes: SCJ91436.1

3. L-glutamate-5-semialdehyde:NADP+ 5-oxidoreductase (phosphorylating) (rxn02373_c0), EC 1.2.1.41
   NADPH + H+ + L-Glutamyl 5-phosphate → L-Glutamate5-semialdehyde + NADP + Phosphate  (cytosol)
   Genes: SCJ91427.1

4. L-glutamate 5-semialdehyde dehydratase (spontaneous) (rxn02374_c0)
   L-Glutamate5-semialdehyde → H2O + H+ + 1-Pyrroline-5-carboxylate  (cytosol)

5. L-Proline:NADP+ 5-oxidoreductase (rxn00931_c0), EC 1.5.1.2
   NADP + L-Proline ⇌ 1-Pyrroline-5-carboxylate + NADPH + 2 H+  (cytosol)
   Genes: SCJ58163.1 or SCJ58235.1 or SCJ36168.1 or SCJ35763.1 or SCJ98946.1

6. L-Proline:NAD+ 5-oxidoreductase (rxn00929_c0), EC 1.5.1.2
   NAD + L-Proline ⇌ NADH + 2 H+ + 1-Pyrroline-5-carboxylate  (cytosol)
   Genes: SCJ58163.1 or SCJ58235.1 or SCJ36168.1 or SCJ35763.1 or SCJ98946.1

7. L-Ornithine:2-oxo-acid aminotransferase (rxn00467_c0), EC 2.6.1.13
   L-Glutamate + L-Glutamate5-semialdehyde → 2-Oxoglutarate + Ornithine  (cytosol)

8. L-ornithine ammonia-lyase (cyclizing; L-proline-forming) (rxn00471_c0), EC 4.3.1.12
   Ornithine → NH3 + L-Proline  (cytosol)
   Genes: SCJ95725.1 or SCK01909.1 or SCJ29325.1

9. N2-Acetyl-L-ornithine amidohydrolase (rxn00469_c0), EC 3.5.1.14, 3.5.1.16
   N-Acetylornithine + H2O ⇌ Acetate + Ornithine  (cytosol)
   Genes: SCJ92034.1 or SCK01523.1 or SCJ91136.1 or SCK02488.1 or SCJ48259.1 or SCJ89887.1 or SCJ88357.1 or SCJ48347.1 or SCK01521.1 or SCJ99415.1

10. N-acetyl-L-citrulline amidohydrolase (rxn15972_c0), EC 3.5.1.16
   N-Acetyl-L-citrulline + H2O ⇌ Acetate + Citrulline  (cytosol)
   Genes: SCJ92034.1 or SCK01523.1 or SCJ91136.1 or SCK02488.1 or SCJ48259.1 or SCJ89887.1 or SCJ88357.1 or SCJ48347.1 or SCK01521.1 or SCJ99415.1

11. Carbamoyl-phosphate:L-ornithine carbamoyltransferase (rxn01019_c0), EC 2.1.3.3
   Ornithine + Carbamoylphosphate → Phosphate + H+ + Citrulline  (cytosol)
   Genes: SCK00240.1 or SCJ35327.1

12. Acetyl-CoA:L-glutamate N-acetyltransferase (rxn00192_c0), EC 2.3.1.1
   Acetyl-CoA + L-Glutamate → N-Acetyl-L-glutamate + CoA + H+  (cytosol)
   Genes: SCK02986.1 or SCJ58715.1 or SCJ95643.1 or SCJ94800.1 or SCJ94792.1

13. N-Methylimidazolidine-2,4-dione amidohydrolase (ATP-hydrolysing) (rxn02281_c0), EC 3.5.2.14
   N-Methylhydantoin + 2 H2O + ATP → N-Carbamoylsarcosine + ADP + Phosphate + 2 H+  (cytosol)
   Genes: SCJ53713.1 or SCJ53749.1

14. L-Arginine iminohydrolase (rxn00395_c0), EC 3.5.3.6
   H2O + L-Arginine → Citrulline + NH3  (cytosol)
   Genes: SCJ35281.1 or SCJ91824.1 or SCK00244.1

15. L-Arginine amidinohydrolase (rxn00394_c0), EC 3.5.3.1
   H2O + L-Arginine → Urea + Ornithine  (cytosol)
   Genes: SCJ78981.1 or SCJ87732.1

16. Agmatine amidinohydrolase (rxn00858_c0), EC 3.5.3.11
   Agmatine + H2O → Urea + Putrescine  (cytosol)
   Genes: SCJ99551.1

17. 4-Aminobutyraldehyde:NAD+ oxidoreductase (rxn01459_c0), EC 1.2.1.3
   4-Aminobutanal + H2O + NADP → GABA + NADPH + 2 H+  (cytosol)
   Genes: SCJ54369.1 or SCJ69308.1 or SCJ89356.1

18. 4-aminobutanal:NAD+ 1-oxidoreductase (rxn01851_c0), EC 1.2.1.-, 1.2.1.19, 1.2.1.3
   H2O + NAD + 4-Aminobutanal → NADH + 2 H+ + GABA  (cytosol)
   Genes: SCJ54369.1 or SCJ69308.1 or SCJ89356.1

Genes: SCJ32092.1, SCJ57785.1, SCJ91436.1, SCK02986.1, SCJ58715.1, SCJ95643.1, SCJ94800.1, SCJ94792.1, SCJ53713.1, SCJ53749.1, SCJ35281.1, SCJ91824.1, SCK00244.1, SCJ95725.1, SCK01909.1, SCJ29325.1, SCJ78981.1, SCJ87732.1, SCJ58163.1, SCJ58235.1, SCJ36168.1, SCJ35763.1, SCJ98946.1, SCJ92034.1, SCK01523.1, SCJ91136.1, SCK02488.1, SCJ48259.1, SCJ89887.1, SCJ88357.1, SCJ48347.1, SCK01521.1, SCJ99415.1, SCJ99551.1, SCJ54369.1, SCJ69308.1, SCJ89356.1, SCJ91427.1, SCK00240.1, SCJ35327.1